# Pentose and glucuronate interconversions - Streptococcus pneumoniae P1031 (serotype 1)
KEGG pathway spp00040
Organism: Streptococcus pneumoniae P1031 (serotype 1) (Prokaryotes > Bacteria > Bacilli > Streptococcus)
The steps and any description are KEGG's general ones. This genome's genes are matched to them by orthology.
Class: Metabolism > Carbohydrate metabolism

## Reactions
- UDP-glucose <=> UDP-glucuronate. UDP-glucose + H2O + 2 NAD+ <=> UDP-glucuronate + 2 NADH + 2 H+ (R00286, EC 1.1.1.22). Catalysed by UDPglucose 6-dehydrogenase: SPP_0210, SPP_0393.
- D-Glucose 1-phosphate => UDP-glucose. UTP + D-Glucose 1-phosphate <=> Diphosphate + UDP-glucose (R00289, EC 2.7.7.9). Catalysed by UTP--glucose-1-phosphate uridylyltransferase: galU (SPP_2147).
- 3-Dehydro-L-gulonate 6-phosphate => L-Xylulose 5-phosphate. 3-Dehydro-L-gulonate 6-phosphate + H+ <=> L-Xylulose 5-phosphate + CO2 (R07125, EC 4.1.1.85). Catalysed by 3-dehydro-L-gulonate-6-phosphate decarboxylase: SPP_2071.
- L-Xylulose <=> L-Xylulose 1-phosphate. ATP + L-Xylulose <=> ADP + L-Xylulose 1-phosphate (R01902, EC 2.7.1.5). Catalysed by rhamnulokinase: SPP_2218.
- D-Ribulose 5-phosphate <=> D-Xylulose 5-phosphate (R01529, EC 5.1.3.1). Catalysed by ribulose-phosphate 3-epimerase: rpe (SPP_2003).
- D-Ribitol 5-phosphate <=> D-Ribulose 5-phosphate. D-Ribitol 5-phosphate + NADP+ <=> D-Ribulose 5-phosphate + NADPH + H+ (R01525, EC 1.1.1.405). Catalysed by ribitol-5-phosphate 2-dehydrogenase (NADP+): SPP_1308.
- D-Arabinose <=> D-Ribulose (R01577, EC 5.3.1.3). Catalysed by L-fucose/D-arabinose isomerase: fucI (SPP_2209).
- D-Ribulose 1-phosphate <=> Glycerone phosphate + Glycolaldehyde (R12696, EC 4.1.2.17). Catalysed by L-fuculose-phosphate aldolase: SPP_2217.
- L-Ribulose 5-phosphate <=> L-Xylulose 5-phosphate (R03244, EC 5.1.3.22). Catalysed by L-ribulose-5-phosphate 3-epimerase: SPP_2070.
- L-Ribulose 5-phosphate <=> D-Xylulose 5-phosphate (R05850, EC 5.1.3.4). Catalysed by L-ribulose-5-phosphate 4-epimerase: SPP_2069.
- D-Ribitol 5-phosphate <=> CDP-ribitol. CTP + D-Ribitol 5-phosphate <=> Diphosphate + CDP-ribitol (R02921, EC 2.7.7.40). Catalysed by D-ribitol-5-phosphate cytidylyltransferase: SPP_1309.
